Anaplerotic Reactions in an organism or community that the file does not name
Subsystem of C3R17 (sirno/niche_expansion_data), a genome-scale metabolic model of an organism or community that the file does not name. It holds 7 reactions and 9 genes.
The model file names no subsystems; reactions are grouped by the subsystem or pathway that their identifiers have in BiGG, VMH, KEGG or MetaCyc, so a group may be only a fragment of its pathway.

reaction | equation | compartment | EC | gene rule | PMID
Isocitrate lyase | Isocitrate -> Glyoxylate + Succinate | cytosol | 4.1.3.1 | SEED_fig_6666666_289152_peg_1950 | -
Malate synthase | Acetyl-CoA + Glyoxylate + H2O -> CoA + H+ + L-Malate | cytosol | 2.3.3.9 | SEED_fig_6666666_289152_peg_1949 | -
Malic enzyme (NADP) | L-Malate + NADP+ -> CO2 + NADPH + Pyruvate | cytosol | 1.1.1.40 | SEED_fig_6666666_289152_peg_357 | -
Inorganic diphosphatase | H2O + Diphosphate -> H+ + 2 Phosphate | cytosol | 3.6.1.1 | SEED_fig_6666666_289152_peg_1735 or SEED_fig_6666666_289152_peg_1947 or SEED_fig_6666666_289152_peg_3724 | -
Inorganic triphosphatase | H2O + Inorganic triphosphate -> H+ + Phosphate + Diphosphate | cytosol | 3.6.1.25 | SEED_fig_6666666_289152_peg_1735 or SEED_fig_6666666_289152_peg_1947 | -
Phosphoenolpyruvate carboxylase | CO2 + H2O + Phosphoenolpyruvate -> H+ + Oxaloacetate + Phosphate | cytosol | 4.1.1.31 | SEED_fig_6666666_289152_peg_912 | -
Phosphoenolpyruvate carboxykinase | ATP + Oxaloacetate -> ADP + CO2 + Phosphoenolpyruvate | cytosol | 4.1.1.49 | SEED_fig_6666666_289152_peg_578 or SEED_fig_6666666_289152_peg_983 | -